Gut microbiome atlas model msp_0568: Lysine biosynthesis
Organism: Prevotella sp. CAG:1124 (metagenomic species pangenome msp_0568)
13 reactions.
The model file names no subsystems; reactions are grouped by the subsystem or pathway that their identifiers have in BiGG, VMH, KEGG or MetaCyc, so a group may be only a fragment of its pathway.

- H2O + N-acetyl-LL-2,6-diaminopimelate → Acetate + LL-2,6-Diaminopimelate in the cytosol. N6-Acetyl-LL-2,6-diaminoheptanedioate amidohydrolase (EC 3.5.1.47), no gene assigned.
- LL-2,6-Diaminopimelate ⇌ meso-2,6-Diaminopimelate in the cytosol. LL-2,6-Diaminoheptanedioate 2-epimerase (EC 5.1.1.7), no gene assigned.
- H+ + meso-2,6-Diaminopimelate → CO2 + L-Lysine in the cytosol. meso-2,6-Diaminoheptanedioate carboxy-lyase (EC 4.1.1.20), no gene assigned.
- NADH + 2-Oxoglutarate + L-Lysine + H+ → H2O + NAD + Saccharopine in the cytosol. N6-(L-1,3-Dicarboxypropyl)-L-lysine:NAD+ oxidoreductase (EC 1.5.1.7), no gene assigned.
- H2O + NADP + meso-2,6-Diaminopimelate ⇌ NADPH + NH3 + H+ + L-2-Amino-6-oxopimelate in the cytosol. meso-2,6-diaminoheptanedioate:NADP+ oxidoreductase (deaminating) (EC 1.4.1.16), no gene assigned.
- ATP + meso-2,6-Diaminopimelate + UDP-N-acetylmuramoyl-L-alanyl-D-glutamate → ADP + Phosphate + H+ + UDP-N-acetylmuramoyl-L-alanyl-D-gamma-glutamyl-meso-2-6-diaminopimelate in the cytosol. UDP-N-acetylmuramoyl-L-alanyl-D-glutamate:meso-2,6- (EC 6.3.2.13), no gene assigned.
- ATP + Ala-Ala + UDP-N-acetylmuramoyl-L-alanyl-D-gamma-glutamyl-meso-2-6-diaminopimelate → ADP + Phosphate + H+ + UDP-N-acetylmuramoyl-L-alanyl-D-glutamyl-6-carboxy-L-lysyl-D-alanyl- D-alanine in the cytosol. UDP-N-acetylmuramoyl-L-alanyl-D-glutamyl-meso-2,6- (EC 6.3.2.10, 6.3.2.15), no gene assigned.
- 2-Oxoglutarate + LL-2,6-Diaminopimelate → H2O + L-Glutamate + H+ + tetrahydrodipicolinate in the cytosol. LL-2,6-diaminoheptanedioate:2-oxoglutarate aminotransferase (EC 2.6.1.83), no gene assigned.
- 2-Oxoglutarate + N-acetyl-LL-2,6-diaminopimelate ⇌ L-Glutamate + L-2-Acetamido-6-oxopimelate in the cytosol. Acetyl-L,L-diaminopimelate aminotransferase (EC 2.6.1.-), no gene assigned.
- 2-Oxoglutarate + N-Succinyl-L-2,6-diaminopimelate ⇌ L-Glutamate + N-Succinyl-L-2-amino-6-oxopimelate in the cytosol. N-Succinyl-L-2,6-diaminoheptanedioate:2-ocoglytarate (EC 2.6.1.17), no gene assigned.
- H2O + Acetyl-CoA + tetrahydrodipicolinate ⇌ CoA + L-2-Acetamido-6-oxopimelate in the cytosol. Acetyl-CoA:L-2,3,4,5-tetrahydrodipicolinate N2-acetyltransferase (EC 2.3.1.89), no gene assigned.
- NAD + tetrahydrodipicolinate ⇌ NADH + H+ + Dihydrodipicolinate in the cytosol. 2,3,4,5-Tetrahydrodipicolinate:NAD+ oxidoreductase (EC 1.3.1.26), no gene assigned.
- NADP + tetrahydrodipicolinate ⇌ NADPH + H+ + Dihydrodipicolinate in the cytosol. 2,3,4,5-Tetrahydrodipicolinate:NADP+ oxidoreductase (EC 1.3.1.26), no gene assigned.